Tryptophan metabolism in Lactobacillus taiwanensis
Subsystem of Lactobacillus taiwanensis strain 103q (Tjmoutinho/Lactobacillus), a genome-scale metabolic model of Lactobacillus taiwanensis. It holds 5 reactions and 2 genes.
The model file names no subsystems; reactions are grouped by the subsystem or pathway that their identifiers have in BiGG, VMH, KEGG or MetaCyc, so a group may be only a fragment of its pathway.

1. 5-Hydroxykynurenamine decarboxy-lyase, EC 4.1.1.28
   CO2 + 5-Hydroxykynurenamine ⇌ H+ + 5-Hydroxykynurenine  (cytosol)
   Genes: 508451_._25_._peg_._1924

2. L-Tryptophan decarboxy-lyase, EC 4.1.1.105, 4.1.1.28
   L-Tryptophan + H+ → CO2 + Tryptamine  (cytosol)
   Genes: 508451_._25_._peg_._1924

3. rxn03366, EC 1.2.1.-
   H2O + NADP + 5-(2'-Formylethyl)-4,6-dihydroxypicolinate ⇌ NADPH + 2 H+ + 5-(2'-Carboxyethyl)-4,6-dihydroxypicolinate  (cytosol)
   Genes: 508451_._25_._peg_._615

4. rxn03365, EC 1.2.1.-
   H2O + NAD + 5-(2'-Formylethyl)-4,6-dihydroxypicolinate ⇌ NADH + 2 H+ + 5-(2'-Carboxyethyl)-4,6-dihydroxypicolinate  (cytosol)
   Genes: 508451_._25_._peg_._615

5. 5-Hydroxy-L-tryptophan decarboxy-lyase, EC 4.1.1.28
   H+ + 5-Hydroxy-L-tryptophan ⇌ CO2 + Serotonin  (cytosol)
   Genes: 508451_._25_._peg_._1924

Genes: 508451_._25_._peg_._1924, 508451_._25_._peg_._615